AGORA2 Adlercreutzia equolifaciens DSM 19450: Glycerophospholipid metabolism
Organism: Adlercreutzia equolifaciens DSM 19450
148 reactions and 13 genes.

reaction | equation | compartment | EC | gene rule | PMID
AIHPDCOATA: 14-methyl-hexa-decanoyl-ACP[acyl-carrier-protein] transferase | 14-methyl-hexa-decanoyl-ACP + CoA <-> acyl carrier protein + fa12coa,Anteiso-C17:0 CoA Anteisoheptadecanoyl-CoA | cytosol | 2.3.1.180 | g.210980.CDS.417 | -
2MBCOATA: 2-methylbutanoyl-CoA[acyl-carrier-protein] transferase | 2-methylbutanoyl-CoA(4-) + acyl carrier protein <-> 2-methylbutanoyl-ACP,2-methylbutyryl-ACP + CoA | cytosol | 2.3.1.180 | g.210980.CDS.417 | -
AIPDCOATA: 12-methyl-tetra-decanoyl-ACP[acyl-carrier-protein] transferase | 12-methyl-tetra-decanoyl-ACP + CoA <-> acyl carrier protein + fa4coa,Anteiso-C15:0 CoA Anteisopentadecanoyl-CoA | cytosol | 2.3.1.180 | g.210980.CDS.417 | -
IBCOATA: 2-methylpropionyl-CoA[acyl-carrier-protein] transferase | acyl carrier protein + isobutyryl-CoA(4-) <-> 2-methylpropionyl-ACP,isobutyryl-ACP + CoA | cytosol | 2.3.1.180 | g.210980.CDS.417 | -
IHDCOATA: 14-methyl-pentadecanoyl-ACP[acyl-carrier-protein] transferase | 14-methyl-pentadecanoyl-ACP + CoA <-> acyl carrier protein + fa6coa,Iso-C16:0 CoA Isohexadecanoyl-CoA | cytosol | 2.3.1.180 | g.210980.CDS.417 | -
IHPDCOATA: 15-methyl-hexa-decanoyl-ACP[acyl-carrier-protein] transferase | 15-methyl-hexa-decanoyl-ACP + CoA <-> acyl carrier protein + fa11coa, Iso-C17:0 CoA Isoheptadecanoyl-CoA | cytosol | 2.3.1.180 | g.210980.CDS.417 | -
IPDCOATA: 13-methyl-tetra-decanoyl-ACP[acyl-carrier-protein] transferase | 13-methyl-tetra-decanoyl-ACP + CoA <-> acyl carrier protein + fa3coa,Iso-C15:0 CoA Isopentadecanoyl-CoA | cytosol | 2.3.1.180 | g.210980.CDS.417 | -
ITDCOATA: 12-methyl-tridecanoyl-ACP[acyl-carrier-protein] transferase | 12-methyl-tridecanoyl-ACP + CoA <-> acyl carrier protein + fa1coa,Iso-C14:0 CoA Isotetradecanoyl-CoA | cytosol | 2.3.1.180 | g.210980.CDS.417 | -
IVCOATA: 3-methylbutanoyl-CoA[acyl-carrier-protein] transferase | acyl carrier protein + Isovaleryl-CoA <-> 3-methylbutanoyl-ACP,isovaleryl-ACP + CoA | cytosol | 2.3.1.180 | g.210980.CDS.417 | -
PMTCOATA: hexadecanoyl-ACP[acyl-carrier-protein] transferase | CoA + Palmitoyl-ACP (n-C16:0ACP) <-> acyl carrier protein + Palmitoyl-CoA (n-C16:0CoA) | cytosol | 2.3.1.180 | g.210980.CDS.417 | -
STCOATA: stearyl-ACP[acyl-carrier-protein] transferase | CoA + Octadecanoyl-ACP (n-C18:0ACP) <-> acyl carrier protein + Stearoyl-CoA (n-C18:0CoA) | cytosol | 2.3.1.180 | g.210980.CDS.417 | -
TDCOATA: tetradecanoyl-ACP[acyl-carrier-protein] transferase | CoA + Myristoyl-ACP (n-C14:0ACP) <-> acyl carrier protein + Tetradecanoyl-CoA (n-C14:0CoA) | cytosol | 2.3.1.180 | g.210980.CDS.417 | -
ACOAAGPAT140: myristoyl-1-acylglycerol-3-phosphate O-acyltransferase | 1-tetradecanoyl-sn-glycerol 3-phosphate + Tetradecanoyl-CoA (n-C14:0CoA) -> CoA + 1,2-ditetradecanoyl-sn-glycerol 3-phosphate | cytosol | 2.3.1.51 | g.210980.CDS.684 | -
DASYN140: CDP-diacylglycerol synthetase (n-C14:0) | CTP + H+ + 1,2-ditetradecanoyl-sn-glycerol 3-phosphate -> CDP-1,2-ditetradecanoylglycerol + Diphosphate | cytosol | 2.7.7.41 | g.210980.CDS.277 | -
PGSA140: Phosphatidylglycerol synthase (n-C14:0) | CDP-1,2-ditetradecanoylglycerol + Glycerol 3-phosphate -> CMP + H+ + Phosphatidylglycerophosphate (ditetradecanoyl, n-C14:0) | cytosol | 2.7.8.5 | g.210980.CDS.1037 or g.210980.CDS.1049 | -
PGPP140: phosphatidylglycerol phosphate phosphatase (n-C14:0) | H2O + Phosphatidylglycerophosphate (ditetradecanoyl, n-C14:0) -> Phosphatidylglycerol (ditetradecanoyl, n-C14:0) + phosphate | cytosol | 3.1.3.27 | g.210980.CDS.317 | -
ACOAAGPAT180: stearoyl-1-acylglycerol-3-phosphate O-acyltransferase | 1-octadecanoyl-sn-glycerol 3-phosphate + Stearoyl-CoA (n-C18:0CoA) -> CoA + 1,2-dioctadecanoyl-sn-glycerol 3-phosphate | cytosol | 2.3.1.51 | g.210980.CDS.684 | -
DASYN180: CDP-diacylglycerol synthetase (n-C18:0) | CTP + H+ + 1,2-dioctadecanoyl-sn-glycerol 3-phosphate -> CDP-1,2-dioctadecanoylglycerol + Diphosphate | cytosol | 2.7.7.41 | g.210980.CDS.277 | -
PGSA180: Phosphatidylglycerol synthase (n-C18:0) | CDP-1,2-dioctadecanoylglycerol + Glycerol 3-phosphate -> CMP + H+ + Phosphatidylglycerophosphate (dioctadecanoyl, n-C18:0) | cytosol | 2.7.8.5 | g.210980.CDS.1037 or g.210980.CDS.1049 | -
PGPP180: phosphatidylglycerol phosphate phosphatase (n-C18:0) | H2O + Phosphatidylglycerophosphate (dioctadecanoyl, n-C18:0) -> Phosphatidylglycerol (dioctadecanoyl, n-C18:0) + phosphate | cytosol | 3.1.3.27 | g.210980.CDS.317 | -
CLPNS180: stearoyl-cardiolipin synthase | 2 Phosphatidylglycerol (dioctadecanoyl, n-C18:0) <-> cardiolipin (tetraoctadecanoyl, n-C18:0) + Glycerol | cytosol | 2.7.8.- | - | -
CLPNSAI17: anteisoheptadecanoyl-cardiolipin synthase | 2 Phosphatidylglycerol (14-methyl-hexadecanoyl, anteiso-C17) <-> cardiolipin (14-methyl-hexadecanoyl, anteiso-C17) + Glycerol | cytosol | 2.7.8.- | - | -
CLPNSI17: isoheptadecanoyl-cardiolipin synthase | 2 Phosphatidylglycerol (15-methyl-hexadecanoyl, iso-C17) <-> cardiolipin (15-methyl-hexadecanoyl, iso-C17) + Glycerol | cytosol | 2.7.8.- | - | -
GLYK: Glycerol Kinase | ATP + Glycerol -> ADP + Glycerol 3-phosphate + H+ | cytosol | 2.7.1.30 | g.210980.CDS.656 | -
G3PAT120: glycerol-3-phosphate acyltransferase (C12:0) | Dodecanoyl-ACP (n-C12:0ACP) + Glycerol 3-phosphate -> 1-acyl-sn-glycerol 3-phosphate(2-) + acyl carrier protein | cytosol | 2.3.1.15 | g.210980.CDS.974 and g.210980.CDS.77 | -
AGPAT120: 1-tetradecanoyl-sn-glycerol 3-phosphate O-acyltransferase (n-C12:0) | 1-acyl-sn-glycerol 3-phosphate(2-) + Dodecanoyl-ACP (n-C12:0ACP) -> acyl carrier protein + 1,2-didodecanoyl-sn-glycerol 3-phosphate | cytosol | 2.3.1.51 | g.210980.CDS.684 | -
DASYN120: CDP-diacylglycerol synthetase (n-C12:0) | CTP + H+ + 1,2-didodecanoyl-sn-glycerol 3-phosphate -> CDP-1,2-didodecanoylglycerol + Diphosphate | cytosol | 2.7.7.41 | g.210980.CDS.277 | -
PGSA120: Phosphatidylglycerol synthase (n-C12:0) | CDP-1,2-didodecanoylglycerol + Glycerol 3-phosphate -> CMP + H+ + Phosphatidylglycerophosphate (didodecanoyl, n-C12:0) | cytosol | 2.7.8.5 | g.210980.CDS.1037 or g.210980.CDS.1049 | -
PGPP120: phosphatidylglycerol phosphate phosphatase (n-C14:0) | H2O + Phosphatidylglycerophosphate (didodecanoyl, n-C12:0) -> Phosphatidylglycerol (didodecanoyl, n-C12:0) + phosphate | cytosol | 3.1.3.27 | g.210980.CDS.317 | -
LPLIPAL1A120: Lysophospholipase L1 (2-acylglycerophosphotidate, n-C12:0) | 1-acyl-sn-glycerol 3-phosphate(2-) + H2O -> laurate + Glycerol 3-phosphate + H+ | cytosol | 3.1.1.5 | g.210980.CDS.83 | -
G3PAT140: glycerol-3-phosphate acyltransferase (C14:0) | Glycerol 3-phosphate + Myristoyl-ACP (n-C14:0ACP) -> 1-tetradecanoyl-sn-glycerol 3-phosphate + acyl carrier protein | cytosol | 2.3.1.15 | g.210980.CDS.974 and g.210980.CDS.77 | -
AGPAT140: 1-tetradecanoyl-sn-glycerol 3-phosphate O-acyltransferase (n-C14:0) | 1-tetradecanoyl-sn-glycerol 3-phosphate + Myristoyl-ACP (n-C14:0ACP) -> acyl carrier protein + 1,2-ditetradecanoyl-sn-glycerol 3-phosphate | cytosol | 2.3.1.51 | g.210980.CDS.684 | -
LPLIPAL1A140: Lysophospholipase L1 (2-acylglycerophosphotidate, n-C14:0) | 1-tetradecanoyl-sn-glycerol 3-phosphate + H2O -> Glycerol 3-phosphate + H+ + tetradecanoate (n-C14:0) | cytosol | 3.1.1.5 | g.210980.CDS.83 | -
G3PAT141: glycerol-3-phosphate acyltransferase (C14:1) | Glycerol 3-phosphate + cis-tetradec-7-enoyl-[acyl-carrier protein] (n-C14:1) -> 1-tetradec-7-enoyl-sn-glycerol 3-phosphate + acyl carrier protein | cytosol | 2.3.1.15 | g.210980.CDS.974 and g.210980.CDS.77 | -
AGPAT141: 1-tetradec-7-enoyl-sn-glycerol 3-phosphate O-acyltransferase (n-C14:1) | 1-tetradec-7-enoyl-sn-glycerol 3-phosphate + cis-tetradec-7-enoyl-[acyl-carrier protein] (n-C14:1) -> acyl carrier protein + 1,2-ditetradec-7-enoyl-sn-glycerol 3-phosphate | cytosol | 2.3.1.51 | g.210980.CDS.684 | -
DASYN141: CDP-diacylglycerol synthetase (n-C14:1) | CTP + H+ + 1,2-ditetradec-7-enoyl-sn-glycerol 3-phosphate -> CDP-1,2-ditetradec-7-enoylglycerol + Diphosphate | cytosol | 2.7.7.41 | g.210980.CDS.277 | -
PGSA141: Phosphatidylglycerol synthase (n-C14:1) | CDP-1,2-ditetradec-7-enoylglycerol + Glycerol 3-phosphate -> CMP + H+ + Phosphatidylglycerophosphate (ditetradec-7-enoyl, n-C14:1) | cytosol | 2.7.8.5 | g.210980.CDS.1037 or g.210980.CDS.1049 | -
PGPP141: phosphatidylglycerol phosphate phosphatase (n-C14:1) | H2O + Phosphatidylglycerophosphate (ditetradec-7-enoyl, n-C14:1) -> Phosphatidylglycerol (ditetradec-7-enoyl, n-C14:1) + phosphate | cytosol | 3.1.3.27 | g.210980.CDS.317 | -
LPLIPAL1A141: Lysophospholipase L1 (2-acylglycerophosphotidate, n-C14:1) | 1-tetradec-7-enoyl-sn-glycerol 3-phosphate + H2O -> Glycerol 3-phosphate + H+ + tetradecenoate (n-C14:1) | cytosol | 3.1.1.5 | g.210980.CDS.83 | -
G3PAT160: glycerol-3-phosphate acyltransferase (C16:0) | Glycerol 3-phosphate + Palmitoyl-ACP (n-C16:0ACP) -> 1-hexadecanoyl-sn-glycerol 3-phosphate + acyl carrier protein | cytosol | 2.3.1.15 | g.210980.CDS.974 and g.210980.CDS.77 | -
ACOAAGPAT160: palmitoyl-1-acylglycerol-3-phosphate O-acyltransferase | 1-hexadecanoyl-sn-glycerol 3-phosphate + Palmitoyl-CoA (n-C16:0CoA) -> CoA + 1,2-dihexadecanoyl-sn-glycerol 3-phosphate | cytosol | 2.3.1.51 | g.210980.CDS.684 | -
DASYN160: CDP-diacylglycerol synthetase (n-C16:0) | CTP + H+ + 1,2-dihexadecanoyl-sn-glycerol 3-phosphate -> CDP-1,2-dihexadecanoylglycerol + Diphosphate | cytosol | 2.7.7.41 | g.210980.CDS.277 | -
PGSA160: Phosphatidylglycerol synthase (n-C16:0) | CDP-1,2-dihexadecanoylglycerol + Glycerol 3-phosphate -> CMP + H+ + Phosphatidylglycerophosphate (dihexadecanoyl, n-C16:0) | cytosol | 2.7.8.5 | g.210980.CDS.1037 or g.210980.CDS.1049 | -
PGPP160: phosphatidylglycerol phosphate phosphatase (n-C16:0) | H2O + Phosphatidylglycerophosphate (dihexadecanoyl, n-C16:0) -> Phosphatidylglycerol (dihexadecanoyl, n-C16:0) + phosphate | cytosol | 3.1.3.27 | g.210980.CDS.317 | -
AGPAT160: 1-hexadecanoyl-sn-glycerol 3-phosphate O-acyltransferase (n-C16:0) | 1-hexadecanoyl-sn-glycerol 3-phosphate + Palmitoyl-ACP (n-C16:0ACP) -> acyl carrier protein + 1,2-dihexadecanoyl-sn-glycerol 3-phosphate | cytosol | 2.3.1.51 | g.210980.CDS.684 | -
LPLIPAL1A160: Lysophospholipase L1 (2-acylglycerophosphotidate, n-C16:0) | 1-hexadecanoyl-sn-glycerol 3-phosphate + H2O -> Glycerol 3-phosphate + H+ + Hexadecanoate (n-C16:0) | cytosol | 3.1.1.5 | g.210980.CDS.83 | -
G3PAT161: glycerol-3-phosphate acyltransferase (C16:1) | Glycerol 3-phosphate + cis-hexadec-9-enoyl-[acyl-carrier protein] (n-C16:1) -> 1-hexadec-9-enoyl-sn-glycerol 3-phosphate + acyl carrier protein | cytosol | 2.3.1.15 | g.210980.CDS.974 and g.210980.CDS.77 | -
AGPAT161: 1-hexadec-7-enoyl-sn-glycerol 3-phosphate O-acyltransferase (n-C16:1) | 1-hexadec-9-enoyl-sn-glycerol 3-phosphate + cis-hexadec-9-enoyl-[acyl-carrier protein] (n-C16:1) -> acyl carrier protein + 1,2-dihexadec-9-enoyl-sn-glycerol 3-phosphate | cytosol | 2.3.1.51 | g.210980.CDS.684 | -
DASYN161: CDP-diacylglycerol synthetase (n-C16:1) | CTP + H+ + 1,2-dihexadec-9-enoyl-sn-glycerol 3-phosphate -> CDP-1,2-dihexadec-9-enoylglycerol + Diphosphate | cytosol | 2.7.7.41 | g.210980.CDS.277 | -
PGSA161: Phosphatidylglycerol synthase (n-C16:1) | CDP-1,2-dihexadec-9-enoylglycerol + Glycerol 3-phosphate -> CMP + H+ + Phosphatidylglycerophosphate (dihexadec-9-enoyl, n-C16:1) | cytosol | 2.7.8.5 | g.210980.CDS.1037 or g.210980.CDS.1049 | -
PGPP161: phosphatidylglycerol phosphate phosphatase (n-C16:1) | H2O + Phosphatidylglycerophosphate (dihexadec-9-enoyl, n-C16:1) -> Phosphatidylglycerol (dihexadec-9-enoyl, n-C16:1) + phosphate | cytosol | 3.1.3.27 | g.210980.CDS.317 | -
LPLIPAL1A161: Lysophospholipase L1 (2-acylglycerophosphotidate, n-C16:1) | 1-hexadec-9-enoyl-sn-glycerol 3-phosphate + H2O -> Glycerol 3-phosphate + H+ + Hexadecenoate (n-C16:1) | cytosol | 3.1.1.5 | g.210980.CDS.83 | -
G3PAT180: glycerol-3-phosphate acyltransferase (C18:0) | Glycerol 3-phosphate + Octadecanoyl-ACP (n-C18:0ACP) -> 1-octadecanoyl-sn-glycerol 3-phosphate + acyl carrier protein | cytosol | 2.3.1.15 | g.210980.CDS.974 and g.210980.CDS.77 | -
AGPAT180: 1-octadecanoyl-sn-glycerol 3-phosphate O-acyltransferase (n-C18:0) | 1-octadecanoyl-sn-glycerol 3-phosphate + Octadecanoyl-ACP (n-C18:0ACP) -> acyl carrier protein + 1,2-dioctadecanoyl-sn-glycerol 3-phosphate | cytosol | 2.3.1.51 | g.210980.CDS.684 | -
LPLIPAL1A180: Lysophospholipase L1 (2-acylglycerophosphotidate, n-C18:0) | 1-octadecanoyl-sn-glycerol 3-phosphate + H2O -> Glycerol 3-phosphate + H+ + octadecanoate (n-C18:0) | cytosol | 3.1.1.5 | g.210980.CDS.83 | -
G3PAT181: glycerol-3-phosphate acyltransferase (C18:1) | Glycerol 3-phosphate + cis-octadec-11-enoyl-[acyl-carrier protein] (n-C18:1) -> 1-octadec-11-enoyl-sn-glycerol 3-phosphate + acyl carrier protein | cytosol | 2.3.1.15 | g.210980.CDS.974 and g.210980.CDS.77 | -
AGPAT181: 1-octadec-7-enoyl-sn-glycerol 3-phosphate O-acyltransferase (n-C18:1) | 1-octadec-11-enoyl-sn-glycerol 3-phosphate + cis-octadec-11-enoyl-[acyl-carrier protein] (n-C18:1) -> acyl carrier protein + 1,2-dioctadec-11-enoyl-sn-glycerol 3-phosphate | cytosol | 2.3.1.51 | g.210980.CDS.684 | -
DASYN181: CDP-diacylglycerol synthetase (n-C18:1) | CTP + H+ + 1,2-dioctadec-11-enoyl-sn-glycerol 3-phosphate -> CDP-1,2-dioctadec-11-enoylglycerol + Diphosphate | cytosol | 2.7.7.41 | g.210980.CDS.277 | -
PGSA181: Phosphatidylglycerol synthase (n-C18:1) | CDP-1,2-dioctadec-11-enoylglycerol + Glycerol 3-phosphate -> CMP + H+ + Phosphatidylglycerophosphate (dioctadec-11-enoyl, n-C18:1) | cytosol | 2.7.8.5 | g.210980.CDS.1037 or g.210980.CDS.1049 | -
PGPP181: phosphatidylglycerol phosphate phosphatase (n-C18:1) | H2O + Phosphatidylglycerophosphate (dioctadec-11-enoyl, n-C18:1) -> Phosphatidylglycerol (dioctadec-11-enoyl, n-C18:1) + phosphate | cytosol | 3.1.3.27 | g.210980.CDS.317 | -
LPLIPAL1A181: Lysophospholipase L1 (2-acylglycerophosphotidate, n-C18:1) | 1-octadec-11-enoyl-sn-glycerol 3-phosphate + H2O -> Glycerol 3-phosphate + H+ + octadecenoate (n-C18:1) | cytosol | 3.1.1.5 | g.210980.CDS.83 | -
G3PATAI15: anteisopentadecanoyl-glycerol-3-phosphate O-acyltransferase | fa4coa,Anteiso-C15:0 CoA Anteisopentadecanoyl-CoA + Glycerol 3-phosphate + H+ -> 1-anteisopentadecanoyl-sn-glycerol 3-phosphate (12-methyl-tetradecanoyl, anteiso-C15) + CoA | cytosol | 2.3.1.15 | g.210980.CDS.974 and g.210980.CDS.77 | -
ACOAAGPATAI15: anteisopentadecanoyl-1-acylglycerol-3-phosphate O-acyltransferase | 1-anteisopentadecanoyl-sn-glycerol 3-phosphate (12-methyl-tetradecanoyl, anteiso-C15) + fa4coa,Anteiso-C15:0 CoA Anteisopentadecanoyl-CoA -> CoA + H+ + 1,2-dianteisopentadecanoyl-sn-glycerol 3-phosphate (12-methyl-tetradecanoyl, anteiso-C15) | cytosol | 2.3.1.51 | g.210980.CDS.684 | -
DASYNAI15: anteisopentadecanoyl-phosphatidate cytidylyltransferase | CTP + H+ + 1,2-dianteisopentadecanoyl-sn-glycerol 3-phosphate (12-methyl-tetradecanoyl, anteiso-C15) -> CDP-1,2-dianteisopentadecanoylglycerol (12-methyl-tetradecanoyl, anteiso-C15) + Diphosphate | cytosol | 2.7.7.41 | g.210980.CDS.277 | -
PGSAAI15: anteisopentadecanoyl-CDPdiacylglycerolsn-glycerol-3-phosphate 3-phosphatidyltransferase | CDP-1,2-dianteisopentadecanoylglycerol (12-methyl-tetradecanoyl, anteiso-C15) + Glycerol 3-phosphate -> CMP + H+ + Phosphatidylglycerophosphate (12-methyl-tetradecanoyl, anteiso-C15) | cytosol | 2.7.8.5 | g.210980.CDS.1037 or g.210980.CDS.1049 | -
PGPPAI15: anteisopentadecanoyl-Phosphatidylglycerophosphate phosphohydrolase | H2O + Phosphatidylglycerophosphate (12-methyl-tetradecanoyl, anteiso-C15) -> Phosphatidylglycerol (12-methyl-tetradecanoyl, anteiso-C15) + phosphate | cytosol | 3.1.3.27 | g.210980.CDS.317 | -
G3PATAI17: anteisoheptadecanoyl-glycerol-3-phosphate O-acyltransferase | fa12coa,Anteiso-C17:0 CoA Anteisoheptadecanoyl-CoA + Glycerol 3-phosphate -> 1-anteisoheptadecanoyl-sn-glycerol 3-phosphate (14-methyl-hexadecanoyl, anteiso-C17) + CoA | cytosol | 2.3.1.15 | g.210980.CDS.974 and g.210980.CDS.77 | -
ACOAAGPATAI17: anteisoheptadecanoyl-1-acylglycerol-3-phosphate O-acyltransferase | 1-anteisoheptadecanoyl-sn-glycerol 3-phosphate (14-methyl-hexadecanoyl, anteiso-C17) + fa12coa,Anteiso-C17:0 CoA Anteisoheptadecanoyl-CoA -> CoA + 1,2-dianteisoheptadecanoyl-sn-glycerol 3-phosphate (14-methyl-hexadecanoyl, anteiso-C17) | cytosol | 2.3.1.51 | g.210980.CDS.684 | -
DASYNAI17: anteisoheptadecanoyl-phosphatidate cytidylyltransferase | CTP + H+ + 1,2-dianteisoheptadecanoyl-sn-glycerol 3-phosphate (14-methyl-hexadecanoyl, anteiso-C17) -> CDP-1,2-dianteisoheptadecanoylglycerol (14-methyl-hexadecanoyl, anteiso-C17) + Diphosphate | cytosol | 2.7.7.41 | g.210980.CDS.277 | -
PGSAAI17: anteisoheptadecanoyl-CDPdiacylglycerolsn-glycerol-3-phosphate 3-phosphatidyltransferase | CDP-1,2-dianteisoheptadecanoylglycerol (14-methyl-hexadecanoyl, anteiso-C17) + Glycerol 3-phosphate -> CMP + H+ + Phosphatidylglycerophosphate (14-methyl-hexadecanoyl, anteiso-C17) | cytosol | 2.7.8.5 | g.210980.CDS.1037 or g.210980.CDS.1049 | -
PGPPAI17: anteisoheptadecanoyl-Phosphatidylglycerophosphate phosphohydrolase | H2O + Phosphatidylglycerophosphate (14-methyl-hexadecanoyl, anteiso-C17) -> Phosphatidylglycerol (14-methyl-hexadecanoyl, anteiso-C17) + phosphate | cytosol | 3.1.3.27 | g.210980.CDS.317 | -
PSSAAI17: anteisoheptadecanoyl-CDPdiacylglycerol-serine O-phosphatidyltransferase | CDP-1,2-dianteisoheptadecanoylglycerol (14-methyl-hexadecanoyl, anteiso-C17) + L-serine -> CMP + H+ + Phosphatidylserine (14-methyl-hexadecanoyl, anteiso-C17) | cytosol | 2.7.8.8 | - | -
PSDAI17: anteisoheptadecanoyl-phosphatidylserine decarboxylase | H+ + Phosphatidylserine (14-methyl-hexadecanoyl, anteiso-C17) -> CO2 + Phosphatidylethanolamine (14-methyl-hexadecanoyl, anteiso-C17) | cytosol | 4.1.1.65 | - | -
G3PATI14: isotetradecanoyl-glycerol-3-phosphate O-acyltransferase | Glycerol 3-phosphate + H+ + fa1coa,Iso-C14:0 CoA Isotetradecanoyl-CoA -> 1-isotetradecanoyl-sn-glycerol 3-phosphate (12-methyl-tridecanoyl, iso-C14) + CoA | cytosol | 2.3.1.15 | g.210980.CDS.974 and g.210980.CDS.77 | -
ACOAAGPATI14: isotetradecanoyl-1-acylglycerol-3-phosphate O-acyltransferase | 1-isotetradecanoyl-sn-glycerol 3-phosphate (12-methyl-tridecanoyl, iso-C14) + fa1coa,Iso-C14:0 CoA Isotetradecanoyl-CoA -> CoA + H+ + 1,2-diisotetradecanoyl-sn-glycerol 3-phosphate (12-methyl-tridecanoyl, iso-C14) | cytosol | 2.3.1.51 | g.210980.CDS.684 | -
DASYNI14: isotetradecanoyl-phosphatidate cytidylyltransferase | CTP + H+ + 1,2-diisotetradecanoyl-sn-glycerol 3-phosphate (12-methyl-tridecanoyl, iso-C14) -> CDP-1,2-diisotetradecanoylglycerol (12-methyl-tridecanoyl, iso-C14) + Diphosphate | cytosol | 2.7.7.41 | g.210980.CDS.277 | -
PGSAI14: isotetradecanoyl-CDPdiacylglycerolsn-glycerol-3-phosphate 3-phosphatidyltransferase | CDP-1,2-diisotetradecanoylglycerol (12-methyl-tridecanoyl, iso-C14) + Glycerol 3-phosphate -> CMP + H+ + Phosphatidylglycerophosphate (12-methyltridecanoyl, iso-C14) | cytosol | 2.7.8.5 | g.210980.CDS.1037 or g.210980.CDS.1049 | -
PGPPI14: isotetradecanoyl-Phosphatidylglycerophosphate phosphohydrolase | H2O + Phosphatidylglycerophosphate (12-methyltridecanoyl, iso-C14) -> Phosphatidylglycerol (12-methyltridecanoyl, iso-C14) + phosphate | cytosol | 3.1.3.27 | g.210980.CDS.317 | -
G3PATI15: isopentadecanoyl-glycerol-3-phosphate O-acyltransferase | Glycerol 3-phosphate + H+ + fa3coa,Iso-C15:0 CoA Isopentadecanoyl-CoA -> 1-isopentadecanoyl-sn-glycerol 3-phosphate (13-methyl-tetradecanoyl, iso-C15) + CoA | cytosol | 2.3.1.15 | g.210980.CDS.974 and g.210980.CDS.77 | -
ACOAAGPATI15: isopentadecanoyl-1-acylglycerol-3-phosphate O-acyltransferase | 1-isopentadecanoyl-sn-glycerol 3-phosphate (13-methyl-tetradecanoyl, iso-C15) + fa3coa,Iso-C15:0 CoA Isopentadecanoyl-CoA -> CoA + H+ + 1,2-diisopentadecanoyl-sn-glycerol 3-phosphate (13-methyl-tetradecanoyl, iso-C15) | cytosol | 2.3.1.51 | g.210980.CDS.684 | -
DASYNI15: isopentadecanoyl-phosphatidate cytidylyltransferase | CTP + H+ + 1,2-diisopentadecanoyl-sn-glycerol 3-phosphate (13-methyl-tetradecanoyl, iso-C15) -> CDP-1,2-diisopentadecanoylglycerol (13-methyl-tetradecanoyl, iso-C15) + Diphosphate | cytosol | 2.7.7.41 | g.210980.CDS.277 | -
PGSAI15: isopentadecanoyl-CDPdiacylglycerolsn-glycerol-3-phosphate 3-phosphatidyltransferase | CDP-1,2-diisopentadecanoylglycerol (13-methyl-tetradecanoyl, iso-C15) + Glycerol 3-phosphate -> CMP + H+ + Phosphatidylglycerophosphate (13-methyltetradecanoyl, iso-C15) | cytosol | 2.7.8.5 | g.210980.CDS.1037 or g.210980.CDS.1049 | -
PGPPI15: isopentadecanoyl-Phosphatidylglycerophosphate phosphohydrolase | H2O + Phosphatidylglycerophosphate (13-methyltetradecanoyl, iso-C15) -> Phosphatidylglycerol (13-methyltetradecanoyl, iso-C15) + phosphate | cytosol | 3.1.3.27 | g.210980.CDS.317 | -
G3PATI16: isohexadecanoyl-glycerol-3-phosphate O-acyltransferase | Glycerol 3-phosphate + H+ + fa6coa,Iso-C16:0 CoA Isohexadecanoyl-CoA -> 1-isohexadecanoyl-sn-glycerol 3-phosphate (14-methyl-pentadecanoyl, iso-C16) + CoA | cytosol | 2.3.1.15 | g.210980.CDS.974 and g.210980.CDS.77 | -
ACOAAGPATI16: isohexadecanoyl-1-acylglycerol-3-phosphate O-acyltransferase | 1-isohexadecanoyl-sn-glycerol 3-phosphate (14-methyl-pentadecanoyl, iso-C16) + fa6coa,Iso-C16:0 CoA Isohexadecanoyl-CoA -> CoA + H+ + 1,2-diisohexadecanoyl-sn-glycerol 3-phosphate (14-methyl-pentadecanoyl, iso-C16) | cytosol | 2.3.1.51 | g.210980.CDS.684 | -
DASYNI16: isohexadecanoyl-phosphatidate cytidylyltransferase | CTP + H+ + 1,2-diisohexadecanoyl-sn-glycerol 3-phosphate (14-methyl-pentadecanoyl, iso-C16) -> CDP-1,2-diisohexadecanoylglycerol (14-methyl-pentadecanoyl, iso-C16) + Diphosphate | cytosol | 2.7.7.41 | g.210980.CDS.277 | -
PGSAI16: isohexadecanoyl-CDPdiacylglycerolsn-glycerol-3-phosphate 3-phosphatidyltransferase | CDP-1,2-diisohexadecanoylglycerol (14-methyl-pentadecanoyl, iso-C16) + Glycerol 3-phosphate -> CMP + H+ + Phosphatidylglycerophosphate (14-methylpentadecanoyl, iso-C16) | cytosol | 2.7.8.5 | g.210980.CDS.1037 or g.210980.CDS.1049 | -
PGPPI16: isohexadecanoyl-Phosphatidylglycerophosphate phosphohydrolase | H2O + Phosphatidylglycerophosphate (14-methylpentadecanoyl, iso-C16) -> Phosphatidylglycerol (14-methylpentadecanoyl, iso-C16) + phosphate | cytosol | 3.1.3.27 | g.210980.CDS.317 | -
G3PATI17: isoheptadecanoyl-glycerol-3-phosphate O-acyltransferase | Glycerol 3-phosphate + fa11coa, Iso-C17:0 CoA Isoheptadecanoyl-CoA -> 1-isoheptadecanoyl-sn-glycerol 3-phosphate (15-methyl-hexadecanoyl, iso-C17) + CoA | cytosol | 2.3.1.15 | g.210980.CDS.974 and g.210980.CDS.77 | -
ACOAAGPATI17: isoheptadecanoyl-1-acylglycerol-3-phosphate O-acyltransferase | 1-isoheptadecanoyl-sn-glycerol 3-phosphate (15-methyl-hexadecanoyl, iso-C17) + fa11coa, Iso-C17:0 CoA Isoheptadecanoyl-CoA -> CoA + 1,2-diisoheptadecanoyl-sn-glycerol 3-phosphate (15-methyl-hexadecanoyl, iso-C17) | cytosol | 2.3.1.51 | g.210980.CDS.684 | -
DASYNI17: isoheptadecanoyl-phosphatidate cytidylyltransferase | CTP + H+ + 1,2-diisoheptadecanoyl-sn-glycerol 3-phosphate (15-methyl-hexadecanoyl, iso-C17) -> CDP-1,2-diisoheptadecanoylglycerol (15-methyl-hexadecanoyl, iso-C17) + Diphosphate | cytosol | 2.7.7.41 | g.210980.CDS.277 | -
PGSAI17: isoheptadecanoyl-CDPdiacylglycerolsn-glycerol-3-phosphate 3-phosphatidyltransferase | CDP-1,2-diisoheptadecanoylglycerol (15-methyl-hexadecanoyl, iso-C17) + Glycerol 3-phosphate -> CMP + H+ + Phosphatidylglycerophosphate (15-methyl-hexadecanoyl, iso-C17) | cytosol | 2.7.8.5 | g.210980.CDS.1037 or g.210980.CDS.1049 | -
PGPPI17: isoheptadecanoyl-Phosphatidylglycerophosphate phosphohydrolase | H2O + Phosphatidylglycerophosphate (15-methyl-hexadecanoyl, iso-C17) -> Phosphatidylglycerol (15-methyl-hexadecanoyl, iso-C17) + phosphate | cytosol | 3.1.3.27 | g.210980.CDS.317 | -
PSSAI17: isoheptadecanoyl-CDPdiacylglycerol-serine O-phosphatidyltransferase | CDP-1,2-diisoheptadecanoylglycerol (15-methyl-hexadecanoyl, iso-C17) + L-serine -> CMP + H+ + Phosphatidylserine (15-methyl-hexadecanoyl, iso-C17) | cytosol | 2.7.8.8 | - | -
PSDI17: isoheptadecanoyl-phosphatidylserine decarboxylase | H+ + Phosphatidylserine (15-methyl-hexadecanoyl, iso-C17) -> CO2 + Phosphatidylethanolamine (15-methyl-hexadecanoyl, iso-C17) | cytosol | 4.1.1.65 | - | -
G3PCT: glycerol-3-phosphate cytidylyltransferase | CTP + Glycerol 3-phosphate + H+ -> CDPglycerol + Diphosphate | cytosol | 2.7.7.39 | g.210980.CDS.663 | -
G3PD1: Glycerol-3-Phosphate Dehydrogenase (NAD) | Glycerol 3-phosphate + NAD+ <-> Dihydroxyacetone phosphate + H+ + NADH | cytosol | 1.1.1.94 | g.210980.CDS.433 | -
G3PD2: glycerol-3-phosphate dehydrogenase (NADP) | Glycerol 3-phosphate + NADP+ -> Dihydroxyacetone phosphate + H+ + NADPH | cytosol | 1.1.1.94 | g.210980.CDS.433 | -
PSSA180: Phosphatidylserine syntase (n-C18:0) | CDP-1,2-dioctadecanoylglycerol + L-serine -> CMP + H+ + phosphatidylserine (dioctadecanoyl, n-C18:0) | cytosol | 2.7.8.8 | - | -
PSD180: Phosphatidylserine decarboxylase (n-C18:0) | H+ + phosphatidylserine (dioctadecanoyl, n-C18:0) -> CO2 + phosphatidylethanolamine (dioctadecanoyl, n-C18:0) | cytosol | 4.1.1.65 | - | -
DAGK120: diacylglycerol kinase (n-C12:0) | 1,2-Diacyl-sn-glycerol (didodecanoyl, n-C12:0) + ATP -> ADP + H+ + 1,2-didodecanoyl-sn-glycerol 3-phosphate | cytosol | 2.7.1.107 | g.210980.CDS.1865 | -
DAGK140: diacylglycerol kinase (n-C14:0) | 1,2-Diacyl-sn-glycerol (ditetradecanoyl, n-C14:0) + ATP -> ADP + H+ + 1,2-ditetradecanoyl-sn-glycerol 3-phosphate | cytosol | 2.7.1.107 | g.210980.CDS.1865 | -
DAGK141: diacylglycerol kinase (n-C14:1) | 1,2-Diacyl-sn-glycerol (ditetradec-7-enoyl, n-C14:1) + ATP -> ADP + H+ + 1,2-ditetradec-7-enoyl-sn-glycerol 3-phosphate | cytosol | 2.7.1.107 | g.210980.CDS.1865 | -
DAGK160: diacylglycerol kinase (n-C16:0) | 1,2-Diacyl-sn-glycerol (dihexadecanoyl, n-C16:0) + ATP -> ADP + H+ + 1,2-dihexadecanoyl-sn-glycerol 3-phosphate | cytosol | 2.7.1.107 | g.210980.CDS.1865 | -
DAGK161: diacylglycerol kinase (n-C16:1) | 1,2-Diacyl-sn-glycerol (dihexadec-9-enoyl, n-C16:1) + ATP -> ADP + H+ + 1,2-dihexadec-9-enoyl-sn-glycerol 3-phosphate | cytosol | 2.7.1.107 | g.210980.CDS.1865 | -
DAGK180: diacylglycerol kinase (n-C18:0) | 1,2-Diacyl-sn-glycerol (dioctadecanoyl, n-C18:0) + ATP -> ADP + H+ + 1,2-dioctadecanoyl-sn-glycerol 3-phosphate | cytosol | 2.7.1.107 | g.210980.CDS.1865 | -
DAGK181: diacylglycerol kinase (n-C18:1) | 1,2-Diacyl-sn-glycerol (dioctadec-11-enoyl, n-C18:1) + ATP -> ADP + H+ + 1,2-dioctadec-11-enoyl-sn-glycerol 3-phosphate | cytosol | 2.7.1.107 | g.210980.CDS.1865 | -
IAHDGK: anteisoheptadecanoyl-Diacylglycerol kinase | 1,2-Dianteisoheptadecanoyl-sn-glycerol + ATP -> ADP + H+ + 1,2-dianteisoheptadecanoyl-sn-glycerol 3-phosphate (14-methyl-hexadecanoyl, anteiso-C17) | cytosol | 2.7.1.107 | g.210980.CDS.1865 | -
IAPDGK: anteisopentadecanoyl-Diacylglycerol kinase | 1,2-Dianteisopentadecanoyl-sn-glycerol + ATP -> ADP + H+ + 1,2-dianteisopentadecanoyl-sn-glycerol 3-phosphate (12-methyl-tetradecanoyl, anteiso-C15) | cytosol | 2.7.1.107 | g.210980.CDS.1865 | -
IHDGK: isoheptadecanoyl-Diacylglycerol kinase | 1,2-Diisoheptadecanoyl-sn-glycerol + ATP -> ADP + H+ + 1,2-diisoheptadecanoyl-sn-glycerol 3-phosphate (15-methyl-hexadecanoyl, iso-C17) | cytosol | 2.7.1.107 | g.210980.CDS.1865 | -
IHXDGK: isohexadecanoyl-Diacylglycerol kinase | 1,2-Diisohexadecanoyl-sn-glycerol + ATP -> ADP + H+ + 1,2-diisohexadecanoyl-sn-glycerol 3-phosphate (14-methyl-pentadecanoyl, iso-C16) | cytosol | 2.7.1.107 | g.210980.CDS.1865 | -
IPDGK: isopentadecanoyl-Diacylglycerol kinase | 1,2-Diisopentadecanoyl-sn-glycerol + ATP -> ADP + H+ + 1,2-diisopentadecanoyl-sn-glycerol 3-phosphate (13-methyl-tetradecanoyl, iso-C15) | cytosol | 2.7.1.107 | g.210980.CDS.1865 | -
ITDGK: isotetradecanoyl-Diacylglycerol kinase | 1,2-Diisotetradecanoyl-sn-glycerol + ATP -> ADP + H+ + 1,2-diisotetradecanoyl-sn-glycerol 3-phosphate (12-methyl-tridecanoyl, iso-C14) | cytosol | 2.7.1.107 | g.210980.CDS.1865 | -
LPLIPAL1E120: Lysophospholipase L1 (2-acylglycerophosphoethanolamine, n-C12:0) | 1-Acyl-sn-glycero-3-phosphoethanolamine (n-C12:0) + H2O -> laurate + sn-Glycero-3-phosphoethanolamine + H+ | cytosol | 3.1.1.5 | g.210980.CDS.83 | -
LPLIPAL1E140: Lysophospholipase L1 (2-acylglycerophosphoethanolamine, n-C14:0) | 1-Acyl-sn-glycero-3-phosphoethanolamine (n-C14:0) + H2O -> sn-Glycero-3-phosphoethanolamine + H+ + tetradecanoate (n-C14:0) | cytosol | 3.1.1.5 | g.210980.CDS.83 | -
LPLIPAL1E141: Lysophospholipase L1 (2-acylglycerophosphoethanolamine, n-C14:1) | 1-Acyl-sn-glycero-3-phosphoethanolamine (n-C14:1) + H2O -> sn-Glycero-3-phosphoethanolamine + H+ + tetradecenoate (n-C14:1) | cytosol | 3.1.1.5 | g.210980.CDS.83 | -
LPLIPAL1E160: Lysophospholipase L1 (2-acylglycerophosphoethanolamine, n-C16:0) | 1-Acyl-sn-glycero-3-phosphoethanolamine (n-C16:0) + H2O -> sn-Glycero-3-phosphoethanolamine + H+ + Hexadecanoate (n-C16:0) | cytosol | 3.1.1.5 | g.210980.CDS.83 | -
LPLIPAL1E161: Lysophospholipase L1 (2-acylglycerophosphoethanolamine, n-C16:1) | 1-Acyl-sn-glycero-3-phosphoethanolamine (n-C16:1) + H2O -> sn-Glycero-3-phosphoethanolamine + H+ + Hexadecenoate (n-C16:1) | cytosol | 3.1.1.5 | g.210980.CDS.83 | -
LPLIPAL1E180: Lysophospholipase L1 (2-acylglycerophosphoethanolamine, n-C18:0) | 1-Acyl-sn-glycero-3-phosphoethanolamine (n-C18:0) + H2O -> sn-Glycero-3-phosphoethanolamine + H+ + octadecanoate (n-C18:0) | cytosol | 3.1.1.5 | g.210980.CDS.83 | -
LPLIPAL1E181: Lysophospholipase L1 (2-acylglycerophosphoethanolamine, n-C18:1) | 1-Acyl-sn-glycero-3-phosphoethanolamine (n-C18:1) + H2O -> sn-Glycero-3-phosphoethanolamine + H+ + octadecenoate (n-C18:1) | cytosol | 3.1.1.5 | g.210980.CDS.83 | -
LPLIPAL1G120: Lysophospholipase L1 (2-acylglycerophosphoglycerol, n-C12:0) | 1-Acyl-sn-glycero-3-phosphoglycerol (n-C12:0) + H2O -> laurate + Glycerophosphoglycerol + H+ | cytosol | 3.1.1.5 | g.210980.CDS.83 | -
LPLIPAL1G140: Lysophospholipase L1 (2-acylglycerophosphoglycerol, n-C14:0) | 1-Acyl-sn-glycero-3-phosphoglycerol (n-C14:0) + H2O -> Glycerophosphoglycerol + H+ + tetradecanoate (n-C14:0) | cytosol | 3.1.1.5 | g.210980.CDS.83 | -
LPLIPAL1G141: Lysophospholipase L1 (2-acylglycerophosphoglycerol, n-C14:1) | 1-Acyl-sn-glycero-3-phosphoglycerol (n-C14:1) + H2O -> Glycerophosphoglycerol + H+ + tetradecenoate (n-C14:1) | cytosol | 3.1.1.5 | g.210980.CDS.83 | -
LPLIPAL1G160: Lysophospholipase L1 (2-acylglycerophosphoglycerol, n-C16:0) | 1-Acyl-sn-glycero-3-phosphoglycerol (n-C16:0) + H2O -> Glycerophosphoglycerol + H+ + Hexadecanoate (n-C16:0) | cytosol | 3.1.1.5 | g.210980.CDS.83 | -
LPLIPAL1G161: Lysophospholipase L1 (2-acylglycerophosphoglycerol, n-C16:1) | 1-Acyl-sn-glycero-3-phosphoglycerol (n-C16:1) + H2O -> Glycerophosphoglycerol + H+ + Hexadecenoate (n-C16:1) | cytosol | 3.1.1.5 | g.210980.CDS.83 | -
LPLIPAL1G180: Lysophospholipase L1 (2-acylglycerophosphoglycerol, n-C18:0) | 1-Acyl-sn-glycero-3-phosphoglycerol (n-C18:0) + H2O -> Glycerophosphoglycerol + H+ + octadecanoate (n-C18:0) | cytosol | 3.1.1.5 | g.210980.CDS.83 | -
LPLIPAL1G181: Lysophospholipase L1 (2-acylglycerophosphoglycerol, n-C18:1) | 1-Acyl-sn-glycero-3-phosphoglycerol (n-C18:1) + H2O -> Glycerophosphoglycerol + H+ + octadecenoate (n-C18:1) | cytosol | 3.1.1.5 | g.210980.CDS.83 | -
LPLIPAL2A120: Lysophospholipase L2 (2-acylglycerophosphotidate, n-C12:0) | 2-dodecanoyl-sn-glycerol 3-phosphate + H2O -> laurate + Glycerol 3-phosphate + 2 H+ | cytosol | 3.1.1.5 | g.210980.CDS.83 | -
LPLIPAL2A140: Lysophospholipase L2 (2-acylglycerophosphotidate, n-C14:0) | 2-tetradecanoyl-sn-glycerol 3-phosphate + H2O -> Glycerol 3-phosphate + 2 H+ + tetradecanoate (n-C14:0) | cytosol | 3.1.1.5 | g.210980.CDS.83 | -
LPLIPAL2A141: Lysophospholipase L2 (2-acylglycerophosphotidate, n-C14:1) | 2-tetradec-7-enoyl-sn-glycerol 3-phosphate + H2O -> Glycerol 3-phosphate + 2 H+ + tetradecenoate (n-C14:1) | cytosol | 3.1.1.5 | g.210980.CDS.83 | -
LPLIPAL2A160: Lysophospholipase L2 (2-acylglycerophosphotidate, n-C16:0) | 2-hexadecanoyl-sn-glycerol 3-phosphate + H2O -> Glycerol 3-phosphate + 2 H+ + Hexadecanoate (n-C16:0) | cytosol | 3.1.1.5 | g.210980.CDS.83 | -
LPLIPAL2A161: Lysophospholipase L2 (2-acylglycerophosphotidate, n-C16:1) | 2-hexadec-9-enoyl-sn-glycerol 3-phosphate + H2O -> Glycerol 3-phosphate + 2 H+ + Hexadecenoate (n-C16:1) | cytosol | 3.1.1.5 | g.210980.CDS.83 | -
LPLIPAL2A180: Lysophospholipase L2 (2-acylglycerophosphotidate, n-C18:0) | 2-octadecanoyl-sn-glycerol 3-phosphate + H2O -> Glycerol 3-phosphate + 2 H+ + octadecanoate (n-C18:0) | cytosol | 3.1.1.5 | g.210980.CDS.83 | -
LPLIPAL2A181: Lysophospholipase L2 (2-acylglycerophosphotidate, n-C18:1) | 2-octadec-11-enoyl-sn-glycerol 3-phosphate + H2O -> Glycerol 3-phosphate + 2 H+ + octadecenoate (n-C18:1) | cytosol | 3.1.1.5 | g.210980.CDS.83 | -
LPLIPAL2E120: Lysophospholipase L2 (2-acylglycerophosphoethanolamine, n-C12:0) | 2-Acyl-sn-glycero-3-phosphoethanolamine (n-C12:0) + H2O -> laurate + sn-Glycero-3-phosphoethanolamine + H+ | cytosol | 3.1.1.5 | g.210980.CDS.83 | -
LPLIPAL2E140: Lysophospholipase L2 (2-acylglycerophosphoethanolamine, n-C14:0) | 2-Acyl-sn-glycero-3-phosphoethanolamine (n-C14:0) + H2O -> sn-Glycero-3-phosphoethanolamine + H+ + tetradecanoate (n-C14:0) | cytosol | 3.1.1.5 | g.210980.CDS.83 | -
LPLIPAL2E141: Lysophospholipase L2 (2-acylglycerophosphoethanolamine, n-C14:1) | 2-Acyl-sn-glycero-3-phosphoethanolamine (n-C14:1) + H2O -> sn-Glycero-3-phosphoethanolamine + H+ + tetradecenoate (n-C14:1) | cytosol | 3.1.1.5 | g.210980.CDS.83 | -
LPLIPAL2E160: Lysophospholipase L2 (2-acylglycerophosphoethanolamine, n-C16:0) | 2-Acyl-sn-glycero-3-phosphoethanolamine (n-C16:0) + H2O -> sn-Glycero-3-phosphoethanolamine + H+ + Hexadecanoate (n-C16:0) | cytosol | 3.1.1.5 | g.210980.CDS.83 | -
LPLIPAL2E161: Lysophospholipase L2 (2-acylglycerophosphoethanolamine, n-C16:1) | 2-Acyl-sn-glycero-3-phosphoethanolamine (n-C16:1) + H2O -> sn-Glycero-3-phosphoethanolamine + H+ + Hexadecenoate (n-C16:1) | cytosol | 3.1.1.5 | g.210980.CDS.83 | -
LPLIPAL2E180: Lysophospholipase L2 (2-acylglycerophosphoethanolamine, n-C18:0) | 2-Acyl-sn-glycero-3-phosphoethanolamine (n-C18:0) + H2O -> sn-Glycero-3-phosphoethanolamine + H+ + octadecanoate (n-C18:0) | cytosol | 3.1.1.5 | g.210980.CDS.83 | -
LPLIPAL2E181: Lysophospholipase L2 (2-acylglycerophosphoethanolamine, n-C18:1) | 2-Acyl-sn-glycero-3-phosphoethanolamine (n-C18:1) + H2O -> sn-Glycero-3-phosphoethanolamine + H+ + octadecenoate (n-C18:1) | cytosol | 3.1.1.5 | g.210980.CDS.83 | -
LPLIPAL2G120: Lysophospholipase L2 (2-acylglycerophosphoglycerol, n-C12:0) | 2-Acyl-sn-glycero-3-phosphoglycerol (n-C12:0) + H2O -> laurate + Glycerophosphoglycerol + H+ | cytosol | 3.1.1.5 | g.210980.CDS.83 | -
LPLIPAL2G140: Lysophospholipase L2 (2-acylglycerophosphoglycerol, n-C14:0) | 2-Acyl-sn-glycero-3-phosphoglycerol (n-C14:0) + H2O -> Glycerophosphoglycerol + H+ + tetradecanoate (n-C14:0) | cytosol | 3.1.1.5 | g.210980.CDS.83 | -
LPLIPAL2G141: Lysophospholipase L2 (2-acylglycerophosphoglycerol, n-C14:1) | 2-Acyl-sn-glycero-3-phosphoglycerol (n-C14:1) + H2O -> Glycerophosphoglycerol + H+ + tetradecenoate (n-C14:1) | cytosol | 3.1.1.5 | g.210980.CDS.83 | -
LPLIPAL2G160: Lysophospholipase L2 (2-acylglycerophosphoglycerol, n-C16:0) | 2-Acyl-sn-glycero-3-phosphoglycerol (n-C16:0) + H2O -> Glycerophosphoglycerol + H+ + Hexadecanoate (n-C16:0) | cytosol | 3.1.1.5 | g.210980.CDS.83 | -
LPLIPAL2G161: Lysophospholipase L2 (2-acylglycerophosphoglycerol, n-C16:1) | 2-Acyl-sn-glycero-3-phosphoglycerol (n-C16:1) + H2O -> Glycerophosphoglycerol + H+ + Hexadecenoate (n-C16:1) | cytosol | 3.1.1.5 | g.210980.CDS.83 | -
LPLIPAL2G180: Lysophospholipase L2 (2-acylglycerophosphoglycerol, n-C18:0) | 2-Acyl-sn-glycero-3-phosphoglycerol (n-C18:0) + H2O -> Glycerophosphoglycerol + H+ + octadecanoate (n-C18:0) | cytosol | 3.1.1.5 | g.210980.CDS.83 | -
LPLIPAL2G181: Lysophospholipase L2 (2-acylglycerophosphoglycerol, n-C18:1) | 2-Acyl-sn-glycero-3-phosphoglycerol (n-C18:1) + H2O -> Glycerophosphoglycerol + H+ + octadecenoate (n-C18:1) | cytosol | 3.1.1.5 | g.210980.CDS.83 | -

Genes: g.210980.CDS.417, g.210980.CDS.684, g.210980.CDS.1865, g.210980.CDS.277, g.210980.CDS.974, g.210980.CDS.77, g.210980.CDS.663, g.210980.CDS.433, g.210980.CDS.656, g.210980.CDS.83, g.210980.CDS.317, g.210980.CDS.1037, g.210980.CDS.1049